A KEGG organism pathway
Organism: Burkholderia mallei 6 (Prokaryotes > Bacteria > Betaproteobacteria > Burkholderia) (part 3 of 10)
Derived from the reference map by orthology, which does not show that the pathway is active here.

Reaction sequence 17:
Step 7: New starting compound: m-Methylbenzoate <=> 1,6-Dihydroxy-5-methylcyclohexa-2,4-dienecarboxylate. m-Methylbenzoate + NADH + Oxygen + H+ <=> 1,6-Dihydroxy-5-methylcyclohexa-2,4-dienecarboxylate + NAD+ (R05665, EC 1.14.12.-). Catalysed by benzoate/toluate 1,2-dioxygenase subunit alpha: benA; benzoate/toluate 1,2-dioxygenase subunit beta: benB; benzoate/toluate 1,2-dioxygenase reductase component: benC.
Step 8: 1,6-Dihydroxy-5-methylcyclohexa-2,4-dienecarboxylate <=> 2,3-Dihydroxytoluene. 1,6-Dihydroxy-5-methylcyclohexa-2,4-dienecarboxylate + NAD+ <=> 2,3-Dihydroxytoluene + CO2 + NADH + H+ (R05309, EC 1.3.1.-). Catalysed by dihydroxycyclohexadiene carboxylate dehydrogenase: DM78_4623.

Reaction sequence 18:
Step 1: Chorismate <=> 4-Hydroxybenzoate. Reaction R01302 (DM78_2483, DM78_4292), as in step 1 of reaction sequence 13.
Step 2: 4-Hydroxybenzoate + all-trans-Polyprenyl diphosphate <=> 4-Hydroxy-3-polyprenylbenzoate. Reaction R05000 (ubiA), as in step 2 of reaction sequence 13.
Step 3: 4-Hydroxy-3-polyprenylbenzoate <=> 2-Polyprenylphenol. Reaction R04985 (ubiD, DM78_3560), as in step 3 of reaction sequence 13.
Step 4: 2-Polyprenylphenol <=> 2-Polyprenyl-6-hydroxyphenol. 2-Polyprenylphenol + Prephenate + Acceptor <=> 2-Polyprenyl-6-hydroxyphenol + Phenylpyruvate + CO2 + Reduced acceptor (R13439, EC 1.97.1.15). Catalysed by 2-(all-trans-polyprenyl)phenol 6-hydroxylase (prephenate) UbiU: DM78_1212; 2-(all-trans-polyprenyl)phenol 6-hydroxylase (prephenate) UbiV: DM78_1213.
Step 5: 2-Polyprenyl-6-hydroxyphenol <=> 2-Polyprenyl-6-methoxyphenol. Reaction R08769 (ubiG), as in step 5 of reaction sequence 13.
Step 6: 2-Polyprenyl-6-methoxyphenol <=> 2-Methoxy-6-all-trans-polyprenyl-1,4-benzoquinol. 2-Polyprenyl-6-methoxyphenol + Prephenate + Acceptor <=> 2-Methoxy-6-all-trans-polyprenyl-1,4-benzoquinol + Phenylpyruvate + CO2 + Reduced acceptor (R13440, EC 1.97.1.15). Catalysed by 2-(all-trans-polyprenyl)phenol 6-hydroxylase (prephenate) UbiU: DM78_1212; 2-(all-trans-polyprenyl)phenol 6-hydroxylase (prephenate) UbiV: DM78_1213.
Step 7: 2-Methoxy-6-all-trans-polyprenyl-1,4-benzoquinol <=> 5-Methoxy-2-methyl-3-(all-trans-polyprenyl)benzene-1,4-diol. Reaction R09737 (DM78_404), as in step 7 of reaction sequence 13.
Step 8: 5-Methoxy-2-methyl-3-(all-trans-polyprenyl)benzene-1,4-diol <=> 3-Demethylubiquinol. 5-Methoxy-2-methyl-3-(all-trans-polyprenyl)benzene-1,4-diol + Prephenate + Acceptor <=> 3-Demethylubiquinol + Phenylpyruvate + CO2 + Reduced acceptor (R13441, EC 1.97.1.15). Catalysed by 2-(all-trans-polyprenyl)phenol 6-hydroxylase (prephenate) UbiU: DM78_1212; 2-(all-trans-polyprenyl)phenol 6-hydroxylase (prephenate) UbiV: DM78_1213.
Step 9: 3-Demethylubiquinol <=> Ubiquinol. Reaction R12657 (ubiG), as in step 9 of reaction sequence 13.

Reaction sequence 19:
Step 1: GTP <=> Formamidopyrimidine nucleoside triphosphate. Reaction R00428 (DM78_3344, DM78_3799, folE, folE2), as in step 1 of reaction sequence 3.
Step 2: Formamidopyrimidine nucleoside triphosphate <=> 2,5-Diaminopyrimidine nucleoside triphosphate. Reaction R05046 (DM78_3344, DM78_3799, folE, folE2), as in step 2 of reaction sequence 3.
Step 3: 2,5-Diaminopyrimidine nucleoside triphosphate <=> 2,5-Diamino-6-(5'-triphosphoryl-3',4'-trihydroxy-2'-oxopentyl)-amino-4-oxopyrimidine. Reaction R05048 (DM78_3344, DM78_3799, folE, folE2), as in step 3 of reaction sequence 3.
Step 4: 2,5-Diamino-6-(5'-triphosphoryl-3',4'-trihydroxy-2'-oxopentyl)-amino-4-oxopyrimidine <=> 7,8-Dihydroneopterin 3'-triphosphate. Reaction R04639 (DM78_3344, DM78_3799, folE, folE2), as in step 4 of reaction sequence 3.
Step 5: 7,8-Dihydroneopterin 3'-triphosphate <=> 6-Carboxy-5,6,7,8-tetrahydropterin. 7,8-Dihydroneopterin 3'-triphosphate + H2O <=> 6-Carboxy-5,6,7,8-tetrahydropterin + Acetaldehyde + Triphosphate (R09959, EC 4.1.2.50). Catalysed by 6-pyruvoyltetrahydropterin/6-carboxytetrahydropterin synthase: queD (DM78_434).
Step 6: 6-Carboxy-5,6,7,8-tetrahydropterin <=> 7-Carboxy-7-carbaguanine. 6-Carboxy-5,6,7,8-tetrahydropterin <=> 7-Carboxy-7-carbaguanine + Ammonia (R10002, EC 4.3.99.3). Catalysed by 7-carboxy-7-deazaguanine synthase: DM78_435.
Step 7: 7-Carboxy-7-carbaguanine <=> 7-Cyano-7-carbaguanine. 2 ATP + Ammonia + 7-Carboxy-7-carbaguanine <=> 2 AMP + 2 Diphosphate + 7-Cyano-7-carbaguanine (R09978, EC 6.3.4.20). Catalysed by 7-cyano-7-deazaguanine synthase: queC (DM78_436).
Step 8: 7-Cyano-7-carbaguanine <=> 7-Aminomethyl-7-carbaguanine. 7-Aminomethyl-7-carbaguanine + 2 NADP+ <=> 7-Cyano-7-carbaguanine + 2 NADPH + 2 H+ (R07605, EC 1.7.1.13). Catalysed by 7-cyano-7-deazaguanine reductase: queF (DM78_409).

Reaction sequence 20:
Step 1: Phosphoenolpyruvate + D-Erythrose 4-phosphate <=> 2-Dehydro-3-deoxy-D-arabino-heptonate 7-phosphate. Phosphoenolpyruvate + D-Erythrose 4-phosphate + H2O <=> 2-Dehydro-3-deoxy-D-arabino-heptonate 7-phosphate + Orthophosphate (R01826, EC 2.5.1.54). Catalysed by 3-deoxy-7-phosphoheptulonate synthase: DM78_2709, DM78_3703.
Step 2: 2-Dehydro-3-deoxy-D-arabino-heptonate 7-phosphate <=> 3-Dehydroquinate. 2-Dehydro-3-deoxy-D-arabino-heptonate 7-phosphate <=> 3-Dehydroquinate + Orthophosphate (R03083, EC 4.2.3.4). Catalysed by 3-dehydroquinate synthase: aroB (DM78_119).
Step 3: 3-Dehydroquinate <=> 3-Dehydroshikimate. 3-Dehydroquinate <=> 3-Dehydroshikimate + H2O (R03084, EC 4.2.1.10). Catalysed by 3-dehydroquinate dehydratase II: aroQ (DM78_4001), aroQ (DM78_672).
Step 4: 3-Dehydroshikimate <=> Shikimate. Shikimate + NADP+ <=> 3-Dehydroshikimate + NADPH + H+ (R02413, EC 1.1.1.25). Catalysed by shikimate dehydrogenase: aroE (DM78_666).
Step 5: Shikimate <=> Shikimate 3-phosphate. ATP + Shikimate <=> ADP + Shikimate 3-phosphate (R02412, EC 2.7.1.71). Catalysed by shikimate kinase: DM78_118.
Step 6: Shikimate 3-phosphate <=> 5-O-(1-Carboxyvinyl)-3-phosphoshikimate. Phosphoenolpyruvate + Shikimate 3-phosphate <=> Orthophosphate + 5-O-(1-Carboxyvinyl)-3-phosphoshikimate (R03460, EC 2.5.1.19). Catalysed by 3-phosphoshikimate 1-carboxyvinyltransferase: aroA (DM78_1039), DM78_356, aroA (DM78_357).
Step 7: 5-O-(1-Carboxyvinyl)-3-phosphoshikimate <=> Chorismate. 5-O-(1-Carboxyvinyl)-3-phosphoshikimate <=> Chorismate + Orthophosphate (R01714, EC 4.2.3.5). Catalysed by chorismate synthase: aroC (DM78_2118).

Reaction sequence 21:
Step 1: Betaine <=> N,N-Dimethylglycine. Betaine + NADH + H+ + Oxygen <=> N,N-Dimethylglycine + NAD+ + Formaldehyde + H2O (R13016, EC 1.14.13.251). Catalysed by glycine betaine monooxygenase A: DM78_3537; glycine betaine monooxygenase B: DM78_3538.
Step 2: N,N-Dimethylglycine <=> Sarcosine. N,N-Dimethylglycine + 2 Oxidized ferredoxin + H2O <=> Sarcosine + Formaldehyde + 2 Reduced ferredoxin + 2 H+ (R13028, EC 1.5.7.3). Catalysed by N,N-dimethylglycine/sarcosine dehydrogenase: DM78_3533; N,N-dimethylglycine/sarcosine dehydrogenase ferredoxin subunit: DM78_3534; N,N-dimethylglycine/sarcosine catabolism electron transfer flavoprotein subunit alpha: DM78_3535; N,N-dimethylglycine/sarcosine catabolism electron transfer flavoprotein subunit beta: DM78_3536.
Step 3: Sarcosine <=> Glycine. Sarcosine + H2O + Oxygen <=> Glycine + Formaldehyde + Hydrogen peroxide (R00610, EC 1.5.3.1). Catalysed by sarcosine oxidase, subunit alpha: DM78_3507; sarcosine oxidase, subunit gamma: DM78_3508. Alternatively: Sarcosine + Tetrahydrofolate + Oxygen <=> Glycine + 5,10-Methylenetetrahydrofolate + Hydrogen peroxide (R12967, EC 1.5.3.24). Catalysed by sarcosine oxidase, subunit alpha: DM78_3507; sarcosine oxidase, subunit gamma: DM78_3508. Alternatively: Sarcosine + 2 Oxidized ferredoxin + H2O <=> Glycine + Formaldehyde + 2 Reduced ferredoxin + 2 H+ (R13029, EC 1.5.7.3). Catalysed by N,N-dimethylglycine/sarcosine dehydrogenase: DM78_3533; N,N-dimethylglycine/sarcosine dehydrogenase ferredoxin subunit: DM78_3534; N,N-dimethylglycine/sarcosine catabolism electron transfer flavoprotein subunit alpha: DM78_3535; N,N-dimethylglycine/sarcosine catabolism electron transfer flavoprotein subunit beta: DM78_3536.
Step 4: Glycine <=> L-Serine. 5,10-Methylenetetrahydrofolate + Glycine + H2O <=> Tetrahydrofolate + L-Serine (R00945, EC 2.1.2.1). Catalysed by glycine hydroxymethyltransferase: DM78_2643, glyA2 (DM78_3530).
Step 5: L-Serine <=> Pyruvate. L-Serine <=> Pyruvate + Ammonia (R00220, EC 4.3.1.17, 4.3.1.19). Catalysed by L-serine dehydratase: DM78_34; threonine dehydratase: psdht (DM78_1812), ilvA (DM78_3723), ilvA (DM78_408).

Reaction sequence 22:
Step 1: D-Fructose 6-phosphate <=> D-Glucosamine 6-phosphate. L-Glutamine + D-Fructose 6-phosphate <=> L-Glutamate + D-Glucosamine 6-phosphate (R00768, EC 2.6.1.16). Catalysed by glutamine---fructose-6-phosphate transaminase (isomerizing): glmS (DM78_2285), glmS (DM78_2875), DM78_2990.
Step 2: D-Glucosamine 6-phosphate <=> alpha-D-Glucosamine 1-phosphate. alpha-D-Glucosamine 1-phosphate <=> D-Glucosamine 6-phosphate (R02060, EC 5.4.2.10). Catalysed by phosphoglucosamine mutase: glmM (DM78_2233).
Step 3: alpha-D-Glucosamine 1-phosphate <=> N-Acetyl-alpha-D-glucosamine 1-phosphate. Acetyl-CoA + alpha-D-Glucosamine 1-phosphate <=> CoA + N-Acetyl-alpha-D-glucosamine 1-phosphate (R05332, EC 2.3.1.157). Catalysed by bifunctional UDP-N-acetylglucosamine pyrophosphorylase / glucosamine-1-phosphate N-acetyltransferase: glmU (DM78_2874).
Step 4: N-Acetyl-alpha-D-glucosamine 1-phosphate <=> UDP-N-acetyl-alpha-D-glucosamine. UTP + N-Acetyl-alpha-D-glucosamine 1-phosphate <=> Diphosphate + UDP-N-acetyl-alpha-D-glucosamine (R00416, EC 2.7.7.23). Catalysed by bifunctional UDP-N-acetylglucosamine pyrophosphorylase / glucosamine-1-phosphate N-acetyltransferase: glmU.
Step 5: UDP-N-acetyl-alpha-D-glucosamine <=> UDP-N-acetyl-3-(1-carboxyvinyl)-D-glucosamine. Phosphoenolpyruvate + UDP-N-acetyl-alpha-D-glucosamine <=> UDP-N-acetyl-3-(1-carboxyvinyl)-D-glucosamine + Orthophosphate (R00660, EC 2.5.1.7). Catalysed by UDP-N-acetylglucosamine 1-carboxyvinyltransferase: murA (DM78_147), DM78_3891.
Step 6: UDP-N-acetyl-3-(1-carboxyvinyl)-D-glucosamine <=> UDP-N-acetylmuramate. UDP-N-acetylmuramate + NAD+ <=> UDP-N-acetyl-3-(1-carboxyvinyl)-D-glucosamine + NADH + H+ (R03191, EC 1.3.1.98). Catalysed by UDP-N-acetylmuramate dehydrogenase: murB (DM78_226). Alternatively: UDP-N-acetylmuramate + NADP+ <=> UDP-N-acetyl-3-(1-carboxyvinyl)-D-glucosamine + NADPH + H+ (R03192, EC 1.3.1.98). Catalysed by UDP-N-acetylmuramate dehydrogenase: murB.

Reaction sequence 23:
Step 1: Chorismate <=> Anthranilate. Chorismate + Ammonia <=> Anthranilate + Pyruvate + H2O (R00985, EC 4.1.3.27). Catalysed by anthranilate synthase component I: trpE (DM78_3590); anthranilate synthase component II: DM78_3589. Alternatively: Chorismate + L-Glutamine <=> Anthranilate + Pyruvate + L-Glutamate (R00986, EC 4.1.3.27). Catalysed by anthranilate synthase component I: trpE; anthranilate synthase component II: DM78_3589.
Step 2: Anthranilate <=> N-(5-Phospho-D-ribosyl)anthranilate. N-(5-Phospho-D-ribosyl)anthranilate + Diphosphate <=> Anthranilate + 5-Phospho-alpha-D-ribose 1-diphosphate (R01073, EC 2.4.2.18). Catalysed by anthranilate phosphoribosyltransferase: trpD (DM78_3588).
Step 3: N-(5-Phospho-D-ribosyl)anthranilate <=> 1-(2-Carboxyphenylamino)-1-deoxy-D-ribulose 5-phosphate (R03509, EC 5.3.1.24). Catalysed by phosphoribosylanthranilate isomerase: DM78_4229.
Step 4: 1-(2-Carboxyphenylamino)-1-deoxy-D-ribulose 5-phosphate <=> Indoleglycerol phosphate. 1-(2-Carboxyphenylamino)-1-deoxy-D-ribulose 5-phosphate <=> Indoleglycerol phosphate + CO2 + H2O (R03508, EC 4.1.1.48). Catalysed by indole-3-glycerol phosphate synthase: DM78_3587.
Step 5: Indoleglycerol phosphate <=> L-Tryptophan. L-Serine + Indoleglycerol phosphate <=> L-Tryptophan + D-Glyceraldehyde 3-phosphate + H2O (R02722, EC 4.2.1.20). Catalysed by tryptophan synthase alpha chain: trpA (DM78_4226); tryptophan synthase beta chain: trpB (DM78_4228).

Reaction sequence 24:
Step 1: L-Glutamate <=> N-Acetyl-L-glutamate. Acetyl-CoA + L-Glutamate <=> CoA + N-Acetyl-L-glutamate (R00259, EC 2.3.1.1). Catalysed by glutamate N-acetyltransferase / amino-acid N-acetyltransferase: argJ (DM78_714); amino-acid N-acetyltransferase: argA (DM78_2049).
Step 2: N-Acetyl-L-glutamate <=> N-Acetyl-L-glutamate 5-phosphate. ATP + N-Acetyl-L-glutamate <=> ADP + N-Acetyl-L-glutamate 5-phosphate (R02649, EC 2.7.2.8). Catalysed by acetylglutamate kinase: argB (DM78_2721).
Step 3: N-Acetyl-L-glutamate 5-phosphate <=> N-Acetyl-L-glutamate 5-semialdehyde. N-Acetyl-L-glutamate 5-semialdehyde + Orthophosphate + NADP+ <=> N-Acetyl-L-glutamate 5-phosphate + NADPH + H+ (R03443, EC 1.2.1.38). Catalysed by N-acetyl-gamma-glutamyl-phosphate reductase: argC (DM78_3047).
Step 4: N-Acetyl-L-glutamate 5-semialdehyde <=> N-Acetylornithine. N-Acetylornithine + 2-Oxoglutarate <=> N-Acetyl-L-glutamate 5-semialdehyde + L-Glutamate (R02283, EC 2.6.1.11). Catalysed by acetylornithine/N-succinyldiaminopimelate aminotransferase: DM78_1238, argD.
Step 5: N-Acetylornithine <=> L-Ornithine. N-Acetylornithine + H2O <=> Acetate + L-Ornithine (R00669, EC 3.5.1.16). Catalysed by acetylornithine deacetylase: argE (DM78_1811). Alternatively: N-Acetylornithine + L-Glutamate <=> L-Ornithine + N-Acetyl-L-glutamate (R02282, EC 2.3.1.35). Catalysed by glutamate N-acetyltransferase / amino-acid N-acetyltransferase: argJ.

Reaction sequence 25:
Step 1: Acetyl-CoA + Oxaloacetate <=> Citrate. Reaction R00351 (gltA, DM78_4833), as in step 1 of reaction sequence 6.
Step 2: Citrate <=> cis-Aconitate. Reaction R01325 (acnA), as in step 2 of reaction sequence 6.
Step 3: cis-Aconitate <=> Isocitrate. Reaction R01900 (acnA), as in step 2 of reaction sequence 6.
Step 4: Isocitrate <=> Glyoxylate. Isocitrate <=> Succinate + Glyoxylate (R00479, EC 4.1.3.1). Catalysed by isocitrate/methylisocitrate lyase: aceA.
Step 5: Acetyl-CoA + Glyoxylate <=> (S)-Malate. (S)-Malate + CoA <=> Acetyl-CoA + H2O + Glyoxylate (R00472, EC 2.3.3.9). Catalysed by malate synthase: aceB (DM78_1903).
Step 6: (S)-Malate <=> Oxaloacetate. Reaction R00342 (mdh), as in step 10 of reaction sequence 6.

Reaction sequence 26:
Step 1: L-Aspartate <=> 4-Phospho-L-aspartate. Reaction R00480 (DM78_1955), as in step 1 of reaction sequence 10.
Step 2: 4-Phospho-L-aspartate <=> L-Aspartate 4-semialdehyde. Reaction R02291 (asd), as in step 2 of reaction sequence 10.
Step 3: L-Aspartate 4-semialdehyde <=> L-Homoserine. L-Homoserine + NAD+ <=> L-Aspartate 4-semialdehyde + NADH + H+ (R01773, EC 1.1.1.3). Catalysed by homoserine dehydrogenase: DM78_1713. Alternatively: L-Homoserine + NADP+ <=> L-Aspartate 4-semialdehyde + NADPH + H+ (R01775, EC 1.1.1.3). Catalysed by homoserine dehydrogenase: DM78_1713.
Step 4: L-Homoserine <=> O-Phospho-L-homoserine. ATP + L-Homoserine <=> ADP + O-Phospho-L-homoserine (R01771, EC 2.7.1.39). Catalysed by homoserine kinase type II: thrB (DM78_4730).
Step 5: O-Phospho-L-homoserine <=> L-Threonine. O-Phospho-L-homoserine + H2O <=> L-Threonine + Orthophosphate (R01466, EC 4.2.3.1). Catalysed by threonine synthase: thrC (DM78_1712).

Reaction sequence 27:
Step 1: UDP <=> dUDP. Reaction R02018 (DM78_4402, DM78_683, DM78_682), as in step 7 of reaction sequence 15.
Step 2: dUDP <=> dUTP. Reaction R02331 (DM78_1678), as in step 8 of reaction sequence 15.
Step 3: dUTP <=> dUMP. dUTP + H2O <=> dUMP + Diphosphate (R02100, EC 3.6.1.23). Catalysed by dUTP diphosphatase: dut (DM78_2550).
Step 4: dUMP <=> dTMP. dUMP + 5,10-Methylenetetrahydrofolate <=> Dihydrofolate + dTMP (R02101, EC 2.1.1.45). Catalysed by thymidylate synthase: thyA (DM78_1088).
Step 5: dTMP <=> dTDP. ATP + dTMP <=> ADP + dTDP (R02094, EC 2.7.4.9). Catalysed by dTMP kinase: tmk (DM78_1751).
Step 6: dTDP <=> dTTP. ATP + dTDP <=> ADP + dTTP (R02093, EC 2.7.4.6). Catalysed by nucleoside-diphosphate kinase: DM78_1678.

Reaction sequence 28 (genes listed for only part of it):
Step 1: AMP <=> IMP. Reaction R00181. No gene is listed for this step.
Step 2: IMP <=> Inosine. IMP + H2O <=> Inosine + Orthophosphate (R01126, EC 3.1.3.5). Catalysed by 5'/3'-nucleotidase: surE (DM78_1686).
Step 3: From the substrate of step 1: AMP <=> Adenosine. AMP + H2O <=> Adenosine + Orthophosphate (R00183, EC 3.1.3.5). Catalysed by 5'/3'-nucleotidase: surE.
Step 4: Adenosine <=> Inosine. Adenosine + H2O <=> Inosine + Ammonia (R01560, EC 3.5.4.4). Catalysed by purine-nucleoside/S-methyl-5'-thioadenosine phosphorylase / adenosine deaminase: DM78_1655.
Step 5: Inosine <=> Hypoxanthine. Inosine + Orthophosphate <=> Hypoxanthine + alpha-D-Ribose 1-phosphate (R01863, EC 2.4.2.1). Catalysed by purine-nucleoside/S-methyl-5'-thioadenosine phosphorylase / adenosine deaminase: DM78_1655.
Step 6: Hypoxanthine <=> Xanthine. Hypoxanthine + NAD+ + H2O <=> Xanthine + NADH + H+ (R01768, EC 1.17.1.4). Catalysed by xanthine dehydrogenase small subunit: xdhA (DM78_2612); xanthine dehydrogenase large subunit: xdhB (DM78_2611).
Step 7: Xanthine <=> Urate. Xanthine + NAD+ + H2O <=> Urate + NADH + H+ (R02103, EC 1.17.1.4). Catalysed by xanthine dehydrogenase small subunit: xdhA; xanthine dehydrogenase large subunit: xdhB.

Reaction sequence 29:
Step 1: IMP <=> Xanthosine 5'-phosphate. IMP + NAD+ + H2O <=> Xanthosine 5'-phosphate + NADH + H+ (R01130, EC 1.1.1.205). Catalysed by IMP dehydrogenase: guaB (DM78_1840).
Step 2: Xanthosine 5'-phosphate <=> GMP. ATP + Xanthosine 5'-phosphate + Ammonia <=> AMP + Diphosphate + GMP (R01230, EC 6.3.5.2). Catalysed by GMP synthase (glutamine-hydrolysing): guaA (DM78_1838), DM78_50. Alternatively: ATP + Xanthosine 5'-phosphate + L-Glutamine + H2O <=> AMP + Diphosphate + GMP + L-Glutamate (R01231, EC 6.3.5.2). Catalysed by GMP synthase (glutamine-hydrolysing): guaA, DM78_50.
Step 3: GMP <=> GDP. ATP + GMP <=> ADP + GDP (R00332, EC 2.7.4.8). Catalysed by guanylate kinase: gmk (DM78_976).
Step 4: GDP <=> GTP. ATP + GDP <=> ADP + GTP (R00330, EC 2.7.4.6). Catalysed by nucleoside-diphosphate kinase: DM78_1678.

Reaction sequence 30:
Step 1: UMP <=> UDP. ATP + UMP <=> ADP + UDP (R00158, EC 2.7.4.22). Catalysed by uridylate kinase: pyrH (DM78_1868).
Step 2: UDP <=> UTP. ATP + UDP <=> ADP + UTP (R00156, EC 2.7.4.6). Catalysed by nucleoside-diphosphate kinase: DM78_1678.
Step 3: UTP <=> CTP. ATP + UTP + Ammonia <=> ADP + Orthophosphate + CTP (R00571, EC 6.3.4.2). Catalysed by CTP synthase: pyrG (DM78_1989). Alternatively: ATP + UTP + L-Glutamine + H2O <=> ADP + Orthophosphate + CTP + L-Glutamate (R00573, EC 6.3.4.2). Catalysed by CTP synthase: pyrG.
Step 4: CTP <=> CDP. ATP + CDP <=> ADP + CTP (R00570, EC 2.7.4.6). Catalysed by nucleoside-diphosphate kinase: DM78_1678.

Reaction sequence 31:
Step 1: Sedoheptulose 7-phosphate <=> D-glycero-beta-D-manno-Heptose 7-phosphate (R05645, EC 5.3.1.28). Catalysed by D-sedoheptulose 7-phosphate isomerase: DM78_214, gmhA (DM78_2665).
Step 2: D-glycero-beta-D-manno-Heptose 7-phosphate <=> D-glycero-beta-D-manno-Heptose 1,7-bisphosphate. ATP + D-glycero-beta-D-manno-Heptose 7-phosphate <=> ADP + D-glycero-beta-D-manno-Heptose 1,7-bisphosphate (R05646, EC 2.7.1.167). Catalysed by D-glycero-beta-D-manno-heptose-7-phosphate kinase: rfaE (DM78_1046).
Step 3: D-glycero-beta-D-manno-Heptose 1,7-bisphosphate <=> D-glycero-beta-D-manno-Heptose 1-phosphate. D-glycero-beta-D-manno-Heptose 1,7-bisphosphate + H2O <=> D-glycero-beta-D-manno-Heptose 1-phosphate + Orthophosphate (R05647, EC 3.1.3.82). Catalysed by D-glycero-D-manno-heptose 1,7-bisphosphate phosphatase: gmhB (DM78_2663), DM78_374, DM78_4373.
Step 4: D-glycero-beta-D-manno-Heptose 1-phosphate <=> ADP-D-glycero-beta-D-manno-heptose. ATP + D-glycero-beta-D-manno-Heptose 1-phosphate <=> Diphosphate + ADP-D-glycero-beta-D-manno-heptose (R05644, EC 2.7.7.70). Catalysed by D-glycero-beta-D-manno-heptose 1-phosphate adenylyltransferase: rfaE (DM78_2904).
Step 5: ADP-D-glycero-beta-D-manno-heptose <=> ADP-L-glycero-beta-D-manno-heptose (R05176, EC 5.1.3.20). Catalysed by ADP-L-glycero-D-manno-heptose 6-epimerase: rfaD (DM78_1047).

Reaction sequence 32:
Step 1: L-Tyrosine <=> 3-(4-Hydroxyphenyl)pyruvate. L-Tyrosine + 2-Oxoglutarate <=> 3-(4-Hydroxyphenyl)pyruvate + L-Glutamate (R00734, EC 2.6.1.57, 2.6.1.9). Catalysed by histidinol-phosphate aminotransferase: hisC, DM78_1500; aromatic-amino-acid transaminase: tyrB (DM78_3224), DM78_3971.
Step 2: 3-(4-Hydroxyphenyl)pyruvate <=> Homogentisate. 3-(4-Hydroxyphenyl)pyruvate + Oxygen <=> Homogentisate + CO2 (R02521, EC 1.13.11.27). Catalysed by 4-hydroxyphenylpyruvate dioxygenase: hppD (DM78_3040).
Step 3: Homogentisate <=> 4-Maleylacetoacetate. Homogentisate + Oxygen <=> 4-Maleylacetoacetate (R02519, EC 1.13.11.5). Catalysed by homogentisate 1,2-dioxygenase: hmgA (DM78_2624).
Step 4: 4-Maleylacetoacetate <=> 4-Fumarylacetoacetate (R03181, EC 5.2.1.2). Catalysed by maleylacetoacetate isomerase: maiA (DM78_747).
Step 5: 4-Fumarylacetoacetate <=> Acetoacetate + Fumarate. Acetoacetate + Fumarate <=> 4-Fumarylacetoacetate + H2O (R01364, EC 3.7.1.2). Catalysed by fumarylacetoacetase: fahA (DM78_2623); fumarylacetoacetate (FAA) hydrolase: DM78_2897.

Reaction sequence 33:
Step 1: L-Histidine <=> Urocanate. L-Histidine <=> Urocanate + Ammonia (R01168, EC 4.3.1.3). Catalysed by histidine ammonia-lyase: hutH (DM78_1229).
Step 2: Urocanate <=> 4-Imidazolone-5-propanoate. 4-Imidazolone-5-propanoate <=> Urocanate + H2O (R02914, EC 4.2.1.49). Catalysed by urocanate hydratase: hutU (DM78_1231).
Step 3: 4-Imidazolone-5-propanoate <=> N-Formimino-L-glutamate. 4-Imidazolone-5-propanoate + H2O <=> N-Formimino-L-glutamate (R02288, EC 3.5.2.7). Catalysed by imidazolonepropionase: hutI (DM78_1233).
Step 4: N-Formimino-L-glutamate <=> N-Formyl-L-glutamate. N-Formimino-L-glutamate + H2O <=> N-Formyl-L-glutamate + Ammonia (R02286, EC 3.5.3.13). Catalysed by formimidoylglutamate deiminase: hutF (DM78_1234).
Step 5: N-Formyl-L-glutamate <=> L-Glutamate. N-Formyl-L-glutamate + H2O <=> Formate + L-Glutamate (R00525, EC 3.5.1.68). Catalysed by N-formylglutamate deformylase: hutG (DM78_1235).

Reaction sequence 34:
Step 1: L-Valine <=> 3-Methyl-2-oxobutanoic acid. Reaction R01214 (ilvE), as in step 5 of reaction sequence 8.
Step 2: 3-Methyl-2-oxobutanoic acid <=> 2-Dehydropantoate. 5,10-Methylenetetrahydrofolate + 3-Methyl-2-oxobutanoic acid + H2O <=> Tetrahydrofolate + 2-Dehydropantoate (R01226, EC 2.1.2.11). Catalysed by 3-methyl-2-oxobutanoate hydroxymethyltransferase: panB (DM78_2694).
Step 3: 2-Dehydropantoate <=> (R)-Pantoate. (R)-Pantoate + NADP+ <=> 2-Dehydropantoate + NADPH + H+ (R02472, EC 1.1.1.169). Catalysed by 2-dehydropantoate 2-reductase: DM78_1790, DM78_250.
Step 4: New starting compound: L-Aspartate <=> beta-Alanine. L-Aspartate <=> beta-Alanine + CO2 (R00489, EC 4.1.1.11). Catalysed by aspartate 1-decarboxylase: panD (DM78_1279).
Step 5: (R)-Pantoate + beta-Alanine <=> Pantothenate. ATP + (R)-Pantoate + beta-Alanine <=> AMP + Diphosphate + Pantothenate (R02473, EC 6.3.2.1). Catalysed by pantoate--beta-alanine ligase: panC (DM78_1280).

Reaction sequence 35:
Step 1: Pantothenate <=> D-4'-Phosphopantothenate. ATP + Pantothenate <=> ADP + D-4'-Phosphopantothenate (R03018, EC 2.7.1.33). Catalysed by type III pantothenate kinase: coaX (DM78_2906).
Step 2: D-4'-Phosphopantothenate <=> (R)-4'-Phosphopantothenoyl-L-cysteine. CTP + D-4'-Phosphopantothenate + L-Cysteine <=> CMP + Diphosphate + (R)-4'-Phosphopantothenoyl-L-cysteine (R04231, EC 6.3.2.5). Catalysed by phosphopantothenoylcysteine decarboxylase / phosphopantothenate---cysteine ligase: coaBC (DM78_2549).
Step 3: (R)-4'-Phosphopantothenoyl-L-cysteine <=> Pantetheine 4'-phosphate. (R)-4'-Phosphopantothenoyl-L-cysteine <=> Pantetheine 4'-phosphate + CO2 (R03269, EC 4.1.1.36). Catalysed by phosphopantothenoylcysteine decarboxylase / phosphopantothenate---cysteine ligase: coaBC.
Step 4: Pantetheine 4'-phosphate <=> Dephospho-CoA. ATP + Pantetheine 4'-phosphate <=> Diphosphate + Dephospho-CoA (R03035, EC 2.7.7.3). Catalysed by pantetheine-phosphate adenylyltransferase: coaD (DM78_750).
Step 5: Dephospho-CoA <=> CoA. ATP + Dephospho-CoA <=> ADP + CoA (R00130, EC 2.7.1.24). Catalysed by dephospho-CoA kinase: coaE (DM78_710).

Reaction sequence 36:
Step 1: Pimeloyl-[acyl-carrier protein] <=> 8-Amino-7-oxononanoate. Pimeloyl-[acyl-carrier protein] + L-Alanine <=> 8-Amino-7-oxononanoate + Acyl-carrier protein + CO2 (R10124, EC 2.3.1.47). Catalysed by 8-amino-7-oxononanoate synthase: bioF (DM78_2850).
Step 2: New starting compound: Pimeloyl-CoA <=> 8-Amino-7-oxononanoate. Pimeloyl-CoA + L-Alanine <=> 8-Amino-7-oxononanoate + CoA + CO2 (R03210, EC 2.3.1.47). Catalysed by 8-amino-7-oxononanoate synthase: bioF.
Step 3: 8-Amino-7-oxononanoate <=> 7,8-Diaminononanoate. S-Adenosyl-L-methionine + 8-Amino-7-oxononanoate <=> S-Adenosyl-4-methylthio-2-oxobutanoate + 7,8-Diaminononanoate (R03231, EC 2.6.1.62). Catalysed by adenosylmethionine---8-amino-7-oxononanoate aminotransferase: bioA (DM78_2849).
Step 4: 7,8-Diaminononanoate <=> Dethiobiotin. ATP + 7,8-Diaminononanoate + CO2 <=> ADP + Orthophosphate + Dethiobiotin (R03182, EC 6.3.3.3). Catalysed by dethiobiotin synthetase: bioD (DM78_2851).
Step 5: Dethiobiotin <=> Biotin. Dethiobiotin + Sulfur donor + 2 S-Adenosyl-L-methionine + 2 e- + 2 H+ <=> Biotin + 2 L-Methionine + 2 5'-Deoxyadenosine (R01078, EC 2.8.1.6). Catalysed by biotin synthase: bioB (DM78_2852).

Reaction sequence 37:
Step 1: 3,4-Dihydroxyphenylacetate <=> 2-Hydroxy-5-carboxymethylmuconate semialdehyde. 3,4-Dihydroxyphenylacetate + Oxygen <=> 2-Hydroxy-5-carboxymethylmuconate semialdehyde (R03303, EC 1.13.11.15). Catalysed by 3,4-dihydroxyphenylacetate 2,3-dioxygenase: hpaD (DM78_3453).
Step 2: 2-Hydroxy-5-carboxymethylmuconate semialdehyde <=> 5-Carboxymethyl-2-hydroxymuconate. 2-Hydroxy-5-carboxymethylmuconate semialdehyde + NAD+ + H2O <=> 5-Carboxymethyl-2-hydroxymuconate + NADH + H+ (R04418, EC 1.2.1.60). Catalysed by 5-carboxymethyl-2-hydroxymuconic-semialdehyde dehydrogenase: hpaE (DM78_3452).
Step 3: 5-Carboxymethyl-2-hydroxymuconate <=> 5-Carboxy-2-oxohept-3-enedioate (R04379, EC 5.3.3.10). Catalysed by 5-carboxymethyl-2-hydroxymuconate isomerase: DM78_3454.
Step 4: 5-Carboxy-2-oxohept-3-enedioate <=> 2-Hydroxyhepta-2,4-dienedioate. 5-Carboxy-2-oxohept-3-enedioate <=> 2-Hydroxyhepta-2,4-dienedioate + CO2 (R04380, EC 4.1.1.68). Catalysed by 5-oxopent-3-ene-1,2,5-tricarboxylate decarboxylase / 2-hydroxyhepta-2,4-diene-1,7-dioate isomerase: hpaG (DM78_3450), hpaG (DM78_3451).
Step 5: 2-Hydroxyhepta-2,4-dienedioate <=> 2-Oxohept-3-enedioate. 2-Oxohept-3-enedioate <=> 2-Hydroxyhepta-2,4-dienedioate (R04134, EC 5.3.3.-). Catalysed by 5-oxopent-3-ene-1,2,5-tricarboxylate decarboxylase / 2-hydroxyhepta-2,4-diene-1,7-dioate isomerase: hpaG.

Reaction sequence 38:
Step 1: D-Galactonate <=> 2-Dehydro-3-deoxy-D-galactonate. D-Galactonate <=> 2-Dehydro-3-deoxy-D-galactonate + H2O (R03033, EC 4.2.1.6). Catalysed by galactonate dehydratase: DM78_341.
Step 2: 2-Dehydro-3-deoxy-D-galactonate <=> 2-Dehydro-3-deoxy-6-phospho-D-galactonate. ATP + 2-Dehydro-3-deoxy-D-galactonate <=> ADP + 2-Dehydro-3-deoxy-6-phospho-D-galactonate (R03387, EC 2.7.1.58). Catalysed by 2-dehydro-3-deoxygalactonokinase: DM78_661.
Step 3: 2-Dehydro-3-deoxy-6-phospho-D-galactonate <=> D-Glyceraldehyde 3-phosphate. 2-Dehydro-3-deoxy-6-phospho-D-galactonate <=> Pyruvate + D-Glyceraldehyde 3-phosphate (R01064, EC 4.1.2.21). Catalysed by 2-dehydro-3-deoxyphosphogalactonate aldolase: DM78_660.
Step 4: D-Glyceraldehyde 3-phosphate <=> 3-Phospho-D-glyceroyl phosphate. Reaction R01061 (gap), as in step 5 of reaction sequence 12.
Step 5: 3-Phospho-D-glyceroyl phosphate <=> 3-Phospho-D-glycerate. Reaction R01512 (DM78_302), as in step 4 of reaction sequence 12.

Reaction sequence 39:
Step 1: L-Arginine <=> N2-Succinyl-L-arginine. Succinyl-CoA + L-Arginine <=> CoA + N2-Succinyl-L-arginine (R00832, EC 2.3.1.109). Catalysed by arginine N-succinyltransferase: aruF (DM78_1184), astA (DM78_1185).

The pathway described above: Metabolic pathways - Burkholderia mallei 6
KEGG pathway bmae01100
